pyrimidine deoxyribonucleotides de novo biosynthesis II in Roseicyclus elongatus
Subsystem of Roseibacterium-elongatum (paromita98/RECONSTRUCTION-OF-GENOME-SCALE-METABOLIC-MODEL), a genome-scale metabolic model of Roseicyclus elongatus. It holds 29 reactions and 2 genes.

1. NAD+ phosphohydrolase (rxn00076_c0), EC 3.6.1.22
   H2O + NAD → 2 H+ + AMP + Nicotinamide ribonucleotide  (cytosol)
   Genes: NZ_CP004372_1_3491070_3489625

2. ATP:2'-deoxy-5-hydroxymethylcytidine-5'-diphosphate phosphotransferase (rxn00107_c0), EC 2.7.4.6
   ATP + 2'-Deoxy-5-hydroxymethylcytidine-5'-diphosphate ⇌ ADP + 2'-Deoxy-5-hydroxymethylcytidine-5'-triphosphate  (cytosol)
   Genes: NZ_CP004372_1_3064454_3064035

3. ATP:UDP phosphotransferase (rxn00117_c0), EC 2.7.4.6
   ATP + UDP ⇌ ADP + UTP  (cytosol)
   Genes: NZ_CP004372_1_3064454_3064035

4. Uridine triphosphate pyrophosphohydrolase (rxn00463_c0), EC 3.6.1.9, 3.6.1.19
   H2O + UTP → PPi + 2 H+ + UMP  (cytosol)

5. FAD nucleotidohydrolase (rxn00121_c0), EC 3.6.1.9, 3.6.1.19
   H2O + FAD → 2 H+ + AMP + FMN  (cytosol)

6. UDP-glucose glucophosphohydrolase (rxn00212_c0), EC 3.6.1.9, 3.6.1.19
   H2O + UDP-glucose → 2 H+ + UMP + Glucose-1-phosphate  (cytosol)

7. ATP:GDP phosphotransferase (rxn00237_c0), EC 2.7.4.6
   ATP + GDP ⇌ ADP + GTP  (cytosol)
   Genes: NZ_CP004372_1_3064454_3064035

8. ATP:nucleoside-diphosphate phosphotransferase (rxn00238_c0), EC 2.7.4.6
   ATP + NDP ⇌ ADP + NTP  (cytosol)
   Genes: NZ_CP004372_1_3064454_3064035

9. GTP diphosphohydrolase (diphosphate-forming) (rxn00301_c0), EC 3.6.1.9, 3.6.1.19
   H2O + GTP → PPi + 2 H+ + GMP  (cytosol)

10. 3'-phosphoadenylyl-sulfate sulfohydrolase (rxn00359_c0), EC 3.6.1.9, 3.6.1.19
   H2O + 3-phosphoadenylylsulfate → 2 H+ + Adenosine 3-5-bisphosphate + Sulfate  (cytosol)

11. ATP:CDP phosphotransferase (rxn00409_c0), EC 2.7.4.6
   ATP + CDP ⇌ ADP + CTP  (cytosol)
   Genes: NZ_CP004372_1_3064454_3064035

12. ATP:IDP phosphotransferase (rxn00515_c0), EC 2.7.4.6
   ATP + IDP ⇌ ADP + ITP  (cytosol)
   Genes: NZ_CP004372_1_3064454_3064035

13. Inosine 5'-triphosphate pyrophosphohydrolase (rxn00514_c0), EC 3.6.1.9, 3.6.1.19
   H2O + ITP → PPi + 2 H+ + IMP  (cytosol)

14. ATP:dADP phosphotransferase (rxn00839_c0), EC 2.7.4.6
   ATP + dADP ⇌ ADP + dATP  (cytosol)
   Genes: NZ_CP004372_1_3064454_3064035

15. ATP:dGDP phosphotransferase (rxn01353_c0), EC 2.7.4.6
   ATP + dGDP ⇌ ADP + dGTP  (cytosol)
   Genes: NZ_CP004372_1_3064454_3064035

16. 2'-Deoxyguanosine 5'-triphosphate diphosphohydrolase (rxn01351_c0), EC 3.6.1.9, 3.6.1.19
   H2O + dGTP → PPi + 2 H+ + dGMP  (cytosol)

17. ATP:dTMP phosphotransferase (rxn01513_c0), EC 2.7.4.12, 2.7.4.13, 2.7.4.9
   H+ + ATP + dTMP ⇌ ADP + dTDP  (cytosol)

18. ATP:dTDP phosphotransferase (rxn01512_c0), EC 2.7.4.6
   ATP + dTDP ⇌ ADP + TTP  (cytosol)
   Genes: NZ_CP004372_1_3064454_3064035

19. ATP:dCDP phosphotransferase (rxn01673_c0), EC 2.7.4.6
   ATP + dCDP ⇌ ADP + dCTP  (cytosol)
   Genes: NZ_CP004372_1_3064454_3064035

20. XTP pyrophosphohydrolase (rxn01962_c0), EC 3.6.1.9, 3.6.1.19
   H2O + XTP → PPi + 2 H+ + XMP  (cytosol)

21. Deamino-NAD+ nucleotidohydrolase (rxn02154_c0), EC 3.6.1.22
   H2O + Deamido-NAD → 2 H+ + AMP + Nicotinate ribonucleotide  (cytosol)
   Genes: NZ_CP004372_1_3491070_3489625

22. Dephospho-CoA nucleotidohydrolase (rxn02176_c0), EC 3.6.1.9, 3.6.1.19
   H2O + Dephospho-CoA → 2 H+ + AMP + Phosphopantetheine  (cytosol)

23. ATP:dIDP phosphotransferase (rxn02517_c0), EC 2.7.4.6
   ATP + dIDP ⇌ ADP + dITP  (cytosol)
   Genes: NZ_CP004372_1_3064454_3064035

24. 2'-Deoxyinosine-5'-triphosphate pyrophosphohydrolase (rxn02518_c0), EC 3.6.1.9, 3.6.1.19
   H2O + dITP → PPi + 2 H+ + dIMP  (cytosol)

25. Dinucleotide nucleotidohydrolase (rxn05763_c0), EC 3.6.1.9, 3.6.1.19
   H2O + Dinucleotide → 2 Mononucleotide  (cytosol)

26. inosine triphosphate pyrophosphatase (rxn11771_c0), EC 3.6.1.9, 3.6.1.19
   H2O + 6-Thioinosine-5'-triphosphate → PPi + H+ + 6-Thioinosine 5'-monophosphate  (cytosol)

27. ATP:dUMP phosphotransferase (rxn01517_c0), EC 2.7.4.12, 2.7.4.13, 2.7.4.9
   H+ + ATP + dUMP ⇌ ADP + dUDP  (cytosol)

28. ATP:dUDP phosphotransferase (rxn01678_c0), EC 2.7.4.6
   ATP + dUDP ⇌ ADP + dUTP  (cytosol)
   Genes: NZ_CP004372_1_3064454_3064035

29. dUTP nucleotidohydrolase (rxn01519_c0), EC 3.6.1.9, 3.6.1.19
   H2O + dUTP → PPi + 2 H+ + dUMP  (cytosol)